Organism: Saccharomyces cerevisiae S288C
Source: YMDB

Proteins
Probable 1-acyl-sn-glycerol-3-phosphate acyltransferase (SLC1, YDL052C, P33333); Glycerol-3-phosphate O-acyltransferase 1 (GPT1, YBL011W, P32784); Glycerol-3-phosphate O-acyltransferase 2 (GPT2, YKR067W, P36148); Lysophospholipid acyltransferase (ALE1, YOR175C, Q08548); CDP-diacylglycerol--glycerol-3-phosphate 3-phosphatidyltransferase (PGS1, YCL004W, P25578); Phosphatidate cytidylyltransferase (CDS1, YBR029C, P38221); Cardiolipin synthase (CRD1, YDL142C, Q07560); Lipase 5 (TGL5, YOR081C, Q12043); Lipase 4 (TGL4, YKR089C, P36165); Phosphatidylglycerophosphatase GEP4, mitochondrial (GEP4, YHR100C, P38812); Taz1p (N1NWI7); Cld1p (N1P9W4); Mitochondrial distribution and morphology protein 35 (MDM35, YKL053C-A, O60200); Mitochondrial distribution and morphology protein 10 (MDM10, YAL010C, P18409); Maintenance of mitochondrial morphology protein 1 (MMM1, YLL006W, P41800); Mitochondrial distribution and morphology protein 34 (MDM34, YGL219C, P53083); Phosphatidate cytidylyltransferase, mitochondrial (TAM41, YGR046W, P53230); Protein UPS1, mitochondrial (UPS1, YLR193C, Q05776); Lysophosphatidic acid:oleoyl-CoA acyltransferase 1 (LOA1, YPR139C, Q06508); Mitochondrial distribution and morphology protein 12 (MDM12, YOL009C, Q92328)

Metabolites
Coenzyme A; Glycerol 3-phosphate; Pyrophosphate; LPA(16:0/0:0); Cytidine triphosphate; Palmityl-CoA; Dihydroxyacetone phosphate; Cytidine monophosphate; NADPH; NADP; hexadec-2-enoyl-CoA; palmitoyl-CoA; hydron; water; phosphate; PA(16:0/16:1(9Z)); CL(10:0/12:0/15:0/29:0); 1-MLCL(0:0/12:0/15:0/29:0); 2-MLCL(12:0/15:0/29:0/0:0); CDP-DG(10:0/12:0); CDP-DG(15:0/29:0); PA(10:0/12:0); PGP(16:0/16:0); PG(16:0/16:0); Glycerone phosphate

Reactions of these enzymes among the pathway's metabolites
1. PA(10:0/12:0) + Hydrogen Ion + Cytidine triphosphate => Pyrophosphate + CDP-DG(10:0/12:0); enzyme: Phosphatidate cytidylyltransferase (CDS1), Phosphatidate cytidylyltransferase, mitochondrial (TAM41)
2. CDP-DG(10:0/12:0) + Glycerol 3-phosphate => PGP(16:0/16:0) + Hydrogen Ion + Cytidine monophosphate; enzyme: CDP-diacylglycerol--glycerol-3-phosphate 3-phosphatidyltransferase (PGS1)
3. PGP(16:0/16:0) + water => phosphate + PG(16:0/16:0); enzyme: Phosphatidylglycerophosphatase GEP4, mitochondrial (GEP4)
4. PG(16:0/16:0) + CDP-DG(15:0/29:0) => Cytidine monophosphate + Hydrogen Ion + CL(10:0/12:0/15:0/29:0); enzyme: Cardiolipin synthase (CRD1)
5. CL(10:0/12:0/15:0/29:0) => 1-MLCL(0:0/12:0/15:0/29:0); enzyme: Cld1p (N1P9W4)
6. 2-MLCL(12:0/15:0/29:0/0:0) => CL(10:0/12:0/15:0/29:0); enzyme: Taz1p (N1NWI7)

Pathway: Cardiolipin Biosynthesis CL(10:0/12:0/15:0/29:0) (PW003788)